Citric Acid Cycle in an organism or community that the file does not name
Subsystem of SRR9205817.asm1 (Gibbons-Lab/2021_microbiome_course_data), a genome-scale metabolic model of an organism or community that the file does not name. It holds 17 reactions and 22 genes.
The model file names no subsystems; reactions are grouped by the subsystem or pathway that their identifiers have in BiGG, VMH, KEGG or MetaCyc, so a group may be only a fragment of its pathway.

1. Oxoglutarate dehydrogenase (dihydrolipoamide S-succinyltransferase) (AKGDb), EC 2.3.1.61
   CoA + S Succinyldihydrolipoamide -> Dihydrolipoamide + Succinyl-CoA  (cytosol)
   Genes: k141_101_21

2. Succinyl-CoA synthetase (ADP-forming) (SUCOAS), EC 6.2.1.5
   ATP + CoA + Succinate <-> ADP + Phosphate + Succinyl-CoA  (cytosol)
   Genes: k141_82_12 or (k141_73_72 and k141_73_73)

3. FRD, EC 1.3.5.1
   FADH2 + Fumarate -> FAD + Succinate  (cytosol)
   Genes: k141_82_16

4. Fumarate reductase (FRD2)
   Fumarate + Menaquinol 8 -> Menaquinone 8 + Succinate  (cytosol)
   Genes: k141_82_16 or k141_82_61

5. Fumarate reductase (FRD3), EC 1.3.99.1
   2-Demethylmenaquinol 8 + Fumarate -> 2-Demethylmenaquinone 8 + Succinate  (cytosol)
   Genes: k141_82_16 or k141_82_61

6. Fumarase (FUM), EC 4.2.1.2
   Fumarate + H2O <-> L-Malate  (cytosol)
   Genes: k141_53_39 or k141_54_131

7. Malate dehydrogenase (MDH), EC 1.1.1.299, 1.1.1.37
   L-Malate + NAD+ <-> H+ + NADH + Oxaloacetate  (cytosol)
   Genes: k141_35_91

8. Citrate synthase (CS), EC 2.3.3.1, 2.3.3.16, 2.3.3.3
   Acetyl-CoA + H2O + Oxaloacetate -> Citrate + CoA + H+  (cytosol)
   Genes: k141_134_38

9. Aconitate hydratase (ACONT), EC 4.2.1.3
   Citrate <-> Isocitrate  (cytosol)
   Genes: k141_134_40 or (k141_131_49 and k141_131_51)

10. Aconitase (half-reaction B, Isocitrate hydro-lyase) (ACONTb), EC 4.2.1.3
   Cis-Aconitate + H2O <-> Isocitrate  (cytosol)
   Genes: k141_134_40

11. Isocitrate dehydrogenase (NADP) (ICDHyr), EC 1.1.1.42
   Isocitrate + NADP+ <-> 2-Oxoglutarate + CO2 + NADPH  (cytosol)
   Genes: k141_134_39

12. 2-Oxogluterate dehydrogenase (AKGDH), EC 1.2.1.52, 1.2.4.2, 1.8.1.4, 2.3.1.61
   2-Oxoglutarate + CoA + NAD+ -> CO2 + NADH + Succinyl-CoA  (cytosol)
   Genes: k141_101_19 or k141_133_102 or k141_82_14 or (k141_101_19 and k141_101_21) or (k141_101_19 and k141_82_14) or (k141_101_21 and k141_82_14)

13. MNXR84838 (KGD2)
   2-Oxoglutarate + CoA + 2 Oxidized ferredoxin -> CO2 + 2 Reduced ferredoxin + H+ + Succinyl-CoA  (cytosol)
   Genes: k141_49_28 and k141_49_29

14. 2 oxoglutarate decarboxylase (OXGDC), EC 4.1.1.71
   2-Oxoglutarate + H+ -> CO2 + Succinic semialdehyde  (cytosol)
   Genes: k141_113_24 or k141_131_1

15. Aconitase (half-reaction A, Citrate hydro-lyase) (ACONTa), EC 4.2.1.3
   Citrate <-> Cis-Aconitate + H2O  (cytosol)
   Genes: k141_134_40

16. Citrate lyase (CITL), EC 4.1.3.6
   Citrate -> Acetate + Oxaloacetate  (cytosol)
   Genes: k141_43_114

17. Succinate dehydrogenase (SUCD1), EC 1.3.5.1
   FADH2 + Fumarate -> FAD + Succinate  (cytosol)
   Genes: k141_82_16 or k141_82_61

Genes: k141_134_40, k141_131_49, k141_131_51, k141_101_19, k141_133_102, k141_82_14, k141_101_21, k141_43_114, k141_134_38, k141_82_16, k141_82_61, k141_53_39, k141_54_131, k141_134_39, k141_49_28, k141_49_29, k141_35_91, k141_113_24, k141_131_1, k141_82_12, k141_73_72, k141_73_73